A KEGG organism pathway
Organism: Sphingopyxis macrogoltabida EY-1 (Prokaryotes > Bacteria > Alphaproteobacteria > Sphingopyxis)
Genes are placed on KEGG's reference pathway by orthology. The organism may not use every step.

[Reaction sequence 1]
Step 1: Acetyl-CoA + Oxaloacetate <=> Citrate. Citrate + CoA <=> Acetyl-CoA + H2O + Oxaloacetate (R00351, EC 2.3.3.1, 2.3.3.5). Catalysed by citrate synthase: gltA (AN936_07465); 2-methylcitrate synthase: AN936_11310.
Step 2: Citrate <=> Isocitrate. Citrate <=> cis-Aconitate + H2O (R01325, EC 4.2.1.3). Catalysed by aconitate hydratase A / 2-methylisocitrate dehydratase: AN936_05845. Then: Isocitrate <=> cis-Aconitate + H2O (R01900, EC 4.2.1.3). Catalysed by aconitate hydratase A / 2-methylisocitrate dehydratase: AN936_05845. Alternatively: Citrate <=> Isocitrate (R01324, EC 4.2.1.3). Catalysed by aconitate hydratase A / 2-methylisocitrate dehydratase: AN936_05845.
Step 3: Isocitrate => 2-Oxoglutarate. Isocitrate + NADP+ <=> Oxalosuccinate + NADPH + H+ (R01899, EC 1.1.1.42). Catalysed by isocitrate dehydrogenase: AN936_04240. Then: Oxalosuccinate <=> 2-Oxoglutarate + CO2 (R00268, EC 1.1.1.42). Catalysed by isocitrate dehydrogenase: AN936_04240. Alternatively: Isocitrate + NADP+ <=> 2-Oxoglutarate + CO2 + NADPH + H+ (R00267, EC 1.1.1.42). Catalysed by isocitrate dehydrogenase: AN936_04240.
Step 4: 2-Oxoglutarate + Enzyme N6-(lipoyl)lysine => [Dihydrolipoyllysine-residue succinyltransferase] S-succinyldihydrolipoyllysine. 2-Oxoglutarate + Thiamin diphosphate <=> 3-Carboxy-1-hydroxypropyl-ThPP + CO2 (R00621, EC 1.2.4.2). Catalysed by 2-oxoglutarate dehydrogenase E1 component: sucA (AN936_01340). Then: 3-Carboxy-1-hydroxypropyl-ThPP + Enzyme N6-(lipoyl)lysine <=> [Dihydrolipoyllysine-residue succinyltransferase] S-succinyldihydrolipoyllysine + Thiamin diphosphate (R03316, EC 1.2.4.2). Catalysed by 2-oxoglutarate dehydrogenase E1 component: sucA. Alternatively: 2-Oxoglutarate + Enzyme N6-(lipoyl)lysine <=> [Dihydrolipoyllysine-residue succinyltransferase] S-succinyldihydrolipoyllysine + CO2 (R01700, EC 1.2.4.2). Catalysed by 2-oxoglutarate dehydrogenase E1 component: sucA.
Step 5: [Dihydrolipoyllysine-residue succinyltransferase] S-succinyldihydrolipoyllysine <=> Succinyl-CoA + Enzyme N6-(dihydrolipoyl)lysine. Succinyl-CoA + Enzyme N6-(dihydrolipoyl)lysine <=> CoA + [Dihydrolipoyllysine-residue succinyltransferase] S-succinyldihydrolipoyllysine (R02570, EC 2.3.1.61). Catalysed by 2-oxoglutarate dehydrogenase E2 component (dihydrolipoamide succinyltransferase): AN936_01345.
Step 6: Enzyme N6-(dihydrolipoyl)lysine <=> Enzyme N6-(lipoyl)lysine. Enzyme N6-(dihydrolipoyl)lysine + NAD+ <=> Enzyme N6-(lipoyl)lysine + NADH + H+ (R07618, EC 1.8.1.4). Catalysed by dihydrolipoyl dehydrogenase: AN936_01355, AN936_07940.
  Alternative to steps 4-5: 2-Oxoglutarate <=> Succinyl-CoA. 2 Reduced ferredoxin + Succinyl-CoA + CO2 + 2 H+ <=> 2 Oxidized ferredoxin + 2-Oxoglutarate + CoA (R01197, EC 1.2.7.11, 1.2.7.3). Catalysed by 2-oxoglutarate/2-oxoacid ferredoxin oxidoreductase subunit alpha: AN936_08490; 2-oxoglutarate/2-oxoacid ferredoxin oxidoreductase subunit beta: AN936_08495.
Step 7: Succinyl-CoA <=> Succinate. ATP + Succinate + CoA <=> ADP + Orthophosphate + Succinyl-CoA (R00405, EC 6.2.1.5). Catalysed by succinyl-CoA synthetase alpha subunit: AN936_01335; succinyl-CoA synthetase beta subunit: sucC (AN936_16930).
Step 8: Succinate <=> Fumarate. Quinone + Succinate <=> Hydroquinone + Fumarate (R02164, EC 1.3.5.1). Catalysed by succinate dehydrogenase flavoprotein subunit: AN936_17325; succinate dehydrogenase iron-sulfur subunit: AN936_01295; succinate dehydrogenase cytochrome b subunit: AN936_17335; succinate dehydrogenase membrane anchor subunit: AN936_17330.
Step 9: Fumarate <=> (S)-Malate. (S)-Malate <=> Fumarate + H2O (R01082, EC 4.2.1.2). Catalysed by fumarate hydratase, class I: AN936_16995; fumarate hydratase, class II: AN936_00510.
Step 10: (S)-Malate <=> Oxaloacetate. (S)-Malate + NAD+ <=> Oxaloacetate + NADH + H+ (R00342, EC 1.1.1.37). Catalysed by malate dehydrogenase: AN936_01325.

[Reaction sequence 2]
Step 1: Pyruvate + Thiamin diphosphate => 2-(alpha-Hydroxyethyl)thiamine diphosphate. Pyruvate + Thiamin diphosphate <=> 2-(alpha-Hydroxyethyl)thiamine diphosphate + CO2 (R00014, EC 1.2.4.1). Catalysed by pyruvate dehydrogenase E1 component subunit alpha: AN936_10170; pyruvate dehydrogenase E1 component subunit beta: AN936_10165.
Step 2: 2-(alpha-Hydroxyethyl)thiamine diphosphate + Enzyme N6-(lipoyl)lysine <=> [Dihydrolipoyllysine-residue acetyltransferase] S-acetyldihydrolipoyllysine + Thiamin diphosphate (R03270, EC 1.2.4.1). Catalysed by pyruvate dehydrogenase E1 component subunit alpha: AN936_10170; pyruvate dehydrogenase E1 component subunit beta: AN936_10165.
Step 3: [Dihydrolipoyllysine-residue acetyltransferase] S-acetyldihydrolipoyllysine <=> Acetyl-CoA + Enzyme N6-(dihydrolipoyl)lysine. Acetyl-CoA + Enzyme N6-(dihydrolipoyl)lysine <=> CoA + [Dihydrolipoyllysine-residue acetyltransferase] S-acetyldihydrolipoyllysine (R02569, EC 2.3.1.12). Catalysed by pyruvate dehydrogenase E2 component (dihydrolipoyllysine-residue acetyltransferase): AN936_07930.
  Alternative to steps 1-3: Pyruvate => Acetyl-CoA. Pyruvate + CoA + NAD+ <=> Acetyl-CoA + CO2 + NADH + H+ (R00209, EC 1.2.1.104). Catalysed by pyruvate dehydrogenase E1 component subunit alpha: AN936_10170; pyruvate dehydrogenase E1 component subunit beta: AN936_10165; dihydrolipoyl dehydrogenase: AN936_01355, AN936_07940; pyruvate dehydrogenase E2 component (dihydrolipoyllysine-residue acetyltransferase): AN936_07930. Alternatively: 2 Reduced ferredoxin + Acetyl-CoA + CO2 + 2 H+ <=> 2 Oxidized ferredoxin + Pyruvate + CoA (R01196, EC 1.2.7.11). Catalysed by 2-oxoglutarate/2-oxoacid ferredoxin oxidoreductase subunit alpha: AN936_08490; 2-oxoglutarate/2-oxoacid ferredoxin oxidoreductase subunit beta: AN936_08495.
Step 4: Enzyme N6-(dihydrolipoyl)lysine <=> Enzyme N6-(lipoyl)lysine. Reaction R07618 (AN936_01355, AN936_07940), as in step 6 of reaction sequence 1.

[Further reactions]
  Oxaloacetate => Phosphoenolpyruvate. ATP + Oxaloacetate <=> ADP + Phosphoenolpyruvate + CO2 (R00341, EC 4.1.1.49). Catalysed by phosphoenolpyruvate carboxykinase (ATP): AN936_16625.

The pathway described above: Citrate cycle (TCA cycle) - Sphingopyxis macrogoltabida EY-1
KEGG pathway smag00020
Class: Metabolism > Carbohydrate metabolism

[Modules complete in this genome]
  Citrate cycle, first carbon oxidation, oxaloacetate => 2-oxoglutarate (M00010)
  Citrate cycle, second carbon oxidation, 2-oxoglutarate => oxaloacetate (M00011)
  Gluconeogenesis, oxaloacetate => fructose-6P (M00003)
  Citrate cycle (TCA cycle, Krebs cycle) (M00009)
  Pyruvate oxidation, pyruvate => acetyl-CoA (M00307)
  Methylcitrate cycle (M00982)
